Nicotinate and nicotinamide metabolism - Klebsiella variicola At-22
KEGG pathway kva00760
Organism: Klebsiella variicola At-22 (Prokaryotes > Bacteria > Enterobacteria > Klebsiella)
Derived from the reference map by orthology, which does not show that the pathway is active here.
Class: Metabolism > Metabolism of cofactors and vitamins

[NAD biosynthesis, aspartate => quinolinate => NAD (module M00115, complete in this genome)]
1) L-Aspartate => Iminoaspartate. L-Aspartate + Oxygen <=> Iminoaspartate + Hydrogen peroxide (R00481, EC 1.4.3.16). Catalysed by L-aspartate oxidase: Kvar_1164.
2) Iminoaspartate => Quinolinate. Quinolinate + 2 H2O + Orthophosphate <=> Iminoaspartate + Glycerone phosphate (R04292, EC 2.5.1.72). Catalysed by quinolinate synthase: Kvar_3623.
3) Quinolinate => Nicotinate D-ribonucleotide. Nicotinate D-ribonucleotide + Diphosphate + CO2 <=> Quinolinate + 5-Phospho-alpha-D-ribose 1-diphosphate (R03348, EC 2.4.2.19). Catalysed by nicotinate-nucleotide pyrophosphorylase (carboxylating): Kvar_4271.
4) Nicotinate D-ribonucleotide <=> Deamino-NAD+. ATP + Nicotinate D-ribonucleotide <=> Diphosphate + Deamino-NAD+ (R03005, EC 2.7.7.1, 2.7.7.18). Catalysed by nicotinate-nucleotide adenylyltransferase: Kvar_3695; HTH-type transcriptional regulator, transcriptional repressor of NAD biosynthesis genes: Kvar_4406.
5) Deamino-NAD+ => NAD+. ATP + Deamino-NAD+ + Ammonia <=> AMP + Diphosphate + NAD+ (R00189, EC 6.3.1.5). Catalysed by NAD+ synthase: Kvar_3086.

[Further reactions]
  Succinate semialdehyde => Succinate. Succinate semialdehyde + NAD+ + H2O <=> Succinate + NADH + H+ (R00713, EC 1.2.1.16, 1.2.1.24). Catalysed by succinate-semialdehyde dehydrogenase / glutarate-semialdehyde dehydrogenase: Kvar_3367, Kvar_4131, Kvar_4484; succinate-semialdehyde dehydrogenase: Kvar_2699.
  Succinate semialdehyde => Succinate. Succinate semialdehyde + NADP+ + H2O <=> Succinate + NADPH + H+ (R00714, EC 1.2.1.16, 1.2.1.79). Catalysed by succinate-semialdehyde dehydrogenase / glutarate-semialdehyde dehydrogenase: Kvar_3367, Kvar_4131, Kvar_4484; succinate-semialdehyde dehydrogenase: Kvar_2699.
  Nicotinate D-ribonucleotide <=> Nicotinate. Nicotinate D-ribonucleotide + Diphosphate + ADP + Orthophosphate <=> Nicotinate + 5-Phospho-alpha-D-ribose 1-diphosphate + ATP + H2O + H+ (R01724, EC 6.3.4.21). Catalysed by nicotinate phosphoribosyltransferase: Kvar_3418.
  Nicotinate D-ribonucleotide => Nicotinate D-ribonucleoside. Nicotinate D-ribonucleotide + H2O <=> Nicotinate D-ribonucleoside + Orthophosphate (R03346, EC 3.1.3.5). Catalysed by 5'-nucleotidase: Kvar_3677; 5'/3'-nucleotidase: Kvar_0959; 5'-nucleotidase / UDP-sugar diphosphatase: Kvar_3920.
  Nicotinate D-ribonucleoside <=> Nicotinate. Nicotinate D-ribonucleoside + Orthophosphate <=> Nicotinate + alpha-D-Ribose 1-phosphate + H+ (R02295, EC 2.4.2.1). Catalysed by purine-nucleoside phosphorylase: Kvar_4411.
  Deamino-NAD+ => Nicotinate D-ribonucleotide. Deamino-NAD+ + H2O <=> AMP + Nicotinate D-ribonucleotide (R03004, EC 3.6.1.22, 3.6.1.9). Catalysed by NAD+ diphosphatase: Kvar_4864; nucleoside triphosphate diphosphatase: Kvar_0930.
  Nicotinamide => Nicotinate. Nicotinamide + H2O <=> Nicotinate + Ammonia (R01268, EC 3.5.1.19). Catalysed by nicotinamidase/pyrazinamidase: Kvar_3112.
  NAD+ => Nicotinamide D-ribonucleotide. NAD+ + H2O <=> AMP + Nicotinamide D-ribonucleotide (R00103, EC 3.6.1.22, 3.6.1.9). Catalysed by NAD+ diphosphatase: Kvar_4864; nucleoside triphosphate diphosphatase: Kvar_0930.
  Nicotinamide D-ribonucleotide <=> NAD+. ATP + Nicotinamide D-ribonucleotide <=> Diphosphate + NAD+ (R00137, EC 2.7.7.1, 2.7.7.18). Catalysed by nicotinate-nucleotide adenylyltransferase: Kvar_3695; HTH-type transcriptional regulator, transcriptional repressor of NAD biosynthesis genes: Kvar_4406.
  NAD+ => NADP+. ATP + NAD+ <=> ADP + NADP+ (R00104, EC 2.7.1.23). Catalysed by NAD+ kinase: Kvar_1129.
  NAD+ <=> NADP+. NADPH + NAD+ <=> NADP+ + NADH (R00112, EC 1.6.1.1). Catalysed by NAD(P) transhydrogenase: Kvar_4970.
  NAD+ => Nicotinamide. NAD+ + Histone N6-acetyl-L-lysine + H2O <=> Nicotinamide + Histone-L-lysine + O-Acetyl-ADP-ribose + H+ (R10633, EC 2.3.1.286). Catalysed by NAD-dependent protein deacetylase/lipoamidase: Kvar_3263.
  NAD+ => Nicotinamide. NAD+ + Protein N6-acetyl-L-lysine + H2O <=> Nicotinamide + Protein lysine + O-Acetyl-ADP-ribose + H+ (R10634, EC 2.3.1.286). Catalysed by NAD-dependent protein deacetylase/lipoamidase: Kvar_3263.
  NAD+ <=> NADP+. NADPH + NAD+ + H+ <=> NADP+ + NADH + H+ (R13176, EC 7.1.1.1). Catalysed by proton-translocating NAD(P)+ transhydrogenase subunit alpha: Kvar_2832; proton-translocating NAD(P)+ transhydrogenase subunit beta: Kvar_2831.
  Nicotinamide D-ribonucleotide => Nicotinate D-ribonucleotide. Nicotinamide D-ribonucleotide + H2O <=> Nicotinate D-ribonucleotide + Ammonia (R02322, EC 3.5.1.42). Catalysed by nicotinamide-nucleotide amidase: Kvar_1040.
  Nicotinamide D-ribonucleotide => Nicotinamide-beta-riboside. Nicotinamide D-ribonucleotide + H2O <=> Nicotinamide-beta-riboside + Orthophosphate (R02323, EC 3.1.3.5). Catalysed by 5'-nucleotidase: Kvar_3677; 5'/3'-nucleotidase: Kvar_0959; 5'-nucleotidase / UDP-sugar diphosphatase: Kvar_3920.
  Nicotinamide-beta-riboside <=> Nicotinamide. Nicotinamide-beta-riboside + Orthophosphate <=> Nicotinamide + alpha-D-Ribose 1-phosphate (R02294, EC 2.4.2.1). Catalysed by purine-nucleoside phosphorylase: Kvar_4411.
  Nicotinamide-beta-riboside => Nicotinamide D-ribonucleotide. ATP + Nicotinamide-beta-riboside <=> ADP + Nicotinamide D-ribonucleotide (R02324, EC 2.7.1.22). Catalysed by HTH-type transcriptional regulator, transcriptional repressor of NAD biosynthesis genes: Kvar_4406.

[Modules complete in this genome]
  NAD biosynthesis, aspartate => quinolinate => NAD (M00115)
